One subsystem of KBase model GCF_000011365.1, a genome-scale metabolic model of Bradyrhizobium diazoefficiens USDA 110: 3 reactions and 2 genes.
The model file names no subsystems; reactions are grouped by the subsystem or pathway that their identifiers have in BiGG, VMH, KEGG or MetaCyc, so a group may be only a fragment of its pathway.

- 2 Geranylgeranyl diphosphate => PPi + H+ + Prephytoene diphosphate in the cytosol. Geranylgeranyl-diphosphate:geranylgeranyl-diphosphate geranylgeranyltransferase (EC 2.5.1.32, 2.5.1.99), encoded by bll4732 and blr3002.
- Prephytoene diphosphate => PPi + H+ + 15-cis-Phytoene in the cytosol. prephytoene diphosphate:geranylgeranyl-diphosphate geranylgeranyltransferase (EC 2.5.1.32), encoded by bll4732 and blr3002.
- Prephytoene diphosphate => PPi + H+ + Phytoene in the cytosol. prephytoene diphosphate:geranylgeranyl-diphosphate geranylgeranyltransferase (EC 2.5.1.32), encoded by bll4732 and blr3002.

Genes: bll4732, blr3002

Subsystem: Carotenoid biosynthesis